Glycolysis / Gluconeogenesis in an organism that the file does not name
Subsystem of Faecalibacterium_cf (ChildrenGutMicrobialGEMs), a genome-scale metabolic model of an organism that the file does not name. It holds 17 reactions.

1. 2-Phospho-D-glycerate hydro-lyase (rxn00459), EC 4.2.1.11
   2-Phospho-D-glycerate <-> H2O + Phosphoenolpyruvate  (cytosol)

2. ATP:pyruvate O2-phosphotransferase (rxn00148), EC 2.7.1.40
   ATP + Pyruvate <-> ADP + Phosphoenolpyruvate  (cytosol)

3. Arbutin 6-phosphate glucohydrolase (rxn03481), EC 3.2.1.86
   H2O + Arbutin-6P -> beta-D-Glucose 6-phosphate + Quinol  (cytosol)

4. beta-D-Glucose 6-phosphate ketol-isomerase (rxn02380), EC 5.3.1.9
   beta-D-Glucose 6-phosphate <-> D-fructose-6-phosphate  (cytosol)

5. ATP:D-glucose 6-phosphotransferase (rxn01169), EC 2.7.1.1
   ATP + beta-D-Glucose <-> ADP + beta-D-Glucose 6-phosphate  (cytosol)

6. alpha-D-Glucose 6-phosphate ketol-isomerase (rxn01977), EC 5.1.3.15
   D-glucose-6-phosphate <-> beta-D-Glucose 6-phosphate  (cytosol)

7. alpha-D-Glucose 1-epimerase (rxn01171), EC 5.1.3.3
   D-Glucose <-> beta-D-Glucose  (cytosol)

8. (S)-Lactate:NAD+ oxidoreductase (rxn00499), EC 1.1.1.27
   NAD + L-Lactate <-> H+ + NADH + Pyruvate  (cytosol)

9. pyruvate:thiamin diphosphate acetaldehydetransferase (rxn00011), EC 1.2.4.1
   H+ + Pyruvate + TPP -> CO2 + 2-Hydroxyethyl-ThPP  (cytosol)

10. Ethanol:NAD+ oxidoreductase (rxn00543), EC 1.1.1.1
   NAD + Ethanol <-> Acetaldehyde + H+ + NADH  (cytosol)

11. Salicin 6-phosphate glucohydrolase (rxn03482), EC 3.2.1.86
   H2O + Salicin-6P -> beta-D-Glucose 6-phosphate + Saligenin  (cytosol)

12. 2-Phospho-D-glycerate 2,3-phosphomutase (rxn01106), EC 5.4.2.1
   2-Phospho-D-glycerate <-> 3-Phosphoglycerate  (cytosol)

13. ATP:3-phospho-D-glycerate 1-phosphotransferase (rxn01100), EC 2.7.2.3
   H+ + ATP + 3-Phosphoglycerate <-> ADP + 1,3-Bisphospho-D-glycerate  (cytosol)

14. D-Glyceraldehyde-3-phosphate:NAD+ oxidoreductase(phosphorylating) (rxn00781), EC 1.2.1.12
   NAD + Phosphate + Glyceraldehyde3-phosphate <-> NADH + 1,3-Bisphospho-D-glycerate  (cytosol)

15. D-glyceraldehyde-3-phosphate:ferredoxin oxidoreductase (rxn07191), EC 1.2.7.5
   3 H+ + 3-Phosphoglycerate + 2 Reducedferredoxin -> H2O + Glyceraldehyde3-phosphate + 2 Oxidizedferredoxin  (cytosol)
   Genes: unknown gene

16. D-Glyceraldehyde-3-phosphate ketol-isomerase (rxn00747), EC 5.3.1.1
   Glyceraldehyde3-phosphate <-> Glycerone-phosphate  (cytosol)

17. ATP:oxaloacetate carboxy-lyase (transphosphorylating) (rxn00247), EC 4.1.1.49
   H+ + ATP + Oxaloacetate -> ADP + CO2 + Phosphoenolpyruvate  (cytosol)